Negativibacillus_faecipullorum_corn_gapFilled_adapted (ParkinsonLab/Chicken_microbiome): UDP-N-acetylmuramoyl-pentapeptide biosynthesis II (lysine-containing)
Organism: an organism or community that the file does not name
4 reactions and 4 genes.

reaction | equation | compartment | EC | gene rule | PMID
glutamate racemase | L-Glutamate <=> D-Glutamate | cytosol | 5.1.1.3 | k141_440_1110_307 | -
UDP-N-acetylmuramoyl-L-alanine:D-glutamate ligase(ADP-forming) | ATP + D-Glutamate + UDP-N-acetylmuramoyl-L-alanine => Phosphate + H+ + ADP + UDP-N-acetylmuramoyl-L-alanyl-D-glutamate | cytosol | 6.3.2.9 | k141_1314_1622_282 | -
Phosphoenolpyruvate:UDP-N-acetyl-D-glucosamine 1-carboxyvinyl-transferase | UDP-N-acetylglucosamine + Phosphoenolpyruvate => Phosphate + UDP-N-acetylglucosamine enolpyruvate | cytosol | 2.5.1.7 | k141_1087_3566_2301 | -
UDP-N-acetylmuramate:L-alanine ligase (ADP-forming) | ATP + L-Alanine + UDP-MurNAc => Phosphate + H+ + ADP + UDP-N-acetylmuramoyl-L-alanine | cytosol | 6.3.2.8 | k141_381_4925_3570 | -

Genes: k141_440_1110_307, k141_1087_3566_2301, k141_1314_1622_282, k141_381_4925_3570